Carbon fixation in photosynthetic organisms - Arthrobacter sp. Helios
KEGG pathway artl00710
Organism: Arthrobacter sp. Helios (Prokaryotes > Bacteria > Actinomycetota > Arthrobacter)
Genes are placed on KEGG's reference pathway by orthology. The organism may not use every step.
Only part of this genome's gene assignments is listed here.
Class: Metabolism > Energy metabolism

Reductive pentose phosphate cycle (Calvin cycle) (module M00165, partly present):
1. CO2 + D-Ribulose 1,5-bisphosphate => 3-Phospho-D-glycerate. Reaction R00024.
2. 3-Phospho-D-glycerate => 3-Phospho-D-glyceroyl phosphate. Reaction R01512.
3. 3-Phospho-D-glyceroyl phosphate => D-Glyceraldehyde 3-phosphate. Reaction R01061 or R01063.
4. D-Glyceraldehyde 3-phosphate <=> Glycerone phosphate (R01015, EC 5.3.1.1). Catalysed by triosephosphate isomerase (TIM): tpiA (ArtHe_05995).
5. D-Glyceraldehyde 3-phosphate + Glycerone phosphate => D-Fructose 1,6-bisphosphate. D-Fructose 1,6-bisphosphate <=> Glycerone phosphate + D-Glyceraldehyde 3-phosphate (R01068, EC 4.1.2.13). Catalysed by fructose-bisphosphate aldolase, class II: fbaA (ArtHe_15760).
6. D-Fructose 1,6-bisphosphate => D-Fructose 6-phosphate. D-Fructose 1,6-bisphosphate + H2O <=> D-Fructose 6-phosphate + Orthophosphate (R00762, EC 3.1.3.11). Catalysed by fructose-1,6-bisphosphatase II: glpX (ArtHe_02355).
7. D-Fructose 6-phosphate + D-Glyceraldehyde 3-phosphate <=> D-Erythrose 4-phosphate + D-Xylulose 5-phosphate (R01067, EC 2.2.1.1). Catalysed by transketolase: tkt (ArtHe_06030).
8. D-Erythrose 4-phosphate + Glycerone phosphate => Sedoheptulose 1,7-bisphosphate. Sedoheptulose 1,7-bisphosphate <=> Glycerone phosphate + D-Erythrose 4-phosphate (R01829, EC 4.1.2.13). Catalysed by fructose-bisphosphate aldolase, class II: fbaA.
9. From the product of step 7: D-Erythrose 4-phosphate + D-Fructose 6-phosphate => Sedoheptulose 7-phosphate + D-Glyceraldehyde 3-phosphate. Sedoheptulose 7-phosphate + D-Glyceraldehyde 3-phosphate <=> D-Erythrose 4-phosphate + D-Fructose 6-phosphate (R08575, EC 2.2.1.2). Catalysed by transaldolase: tal (ArtHe_06025).
10. From the product of step 8: Sedoheptulose 1,7-bisphosphate => Sedoheptulose 7-phosphate. Reaction R01845.
11. Sedoheptulose 7-phosphate + D-Glyceraldehyde 3-phosphate <=> D-Ribose 5-phosphate + D-Xylulose 5-phosphate (R01641, EC 2.2.1.1). Catalysed by transketolase: tkt.
12. D-Ribose 5-phosphate => D-Ribulose 5-phosphate. Reaction R01056.
13. From the product of step 11: D-Xylulose 5-phosphate => D-Ribulose 5-phosphate. D-Ribulose 5-phosphate <=> D-Xylulose 5-phosphate (R01529, EC 5.1.3.1). Catalysed by ribulose-phosphate 3-epimerase: rpe (ArtHe_05095).
14. D-Ribulose 5-phosphate => D-Ribulose 1,5-bisphosphate. Reaction R01523.
